Cofactor and Prosthetic Group Biosynthesis in Escherichia coli str. K-12 substr. MG1655
Subsystem of Ec_iJR904 (svn2github/cytoscape), a genome-scale metabolic model of Escherichia coli str. K-12 substr. MG1655. It holds 135 reactions and 115 genes.

- apoprotein acyl carrier protein RHO + CoA => acyl carrier protein + H + Adenosine 3 5 bisphosphate in the cytosol. acyl carrier protein synthase (EC 2.7.8.7), encoded by acpS [b2563].
- chorismate + L Glutamine => 4 amino 4 deoxychorismate + L Glutamate in the cytosol. 4 amino 4 deoxychorismate synthase (EC 2.6.1.85), encoded by pabA [b3360] and pabB [b1812].
- 4 amino 4 deoxychorismate => 4 Aminobenzoate + H + Pyruvate in the cytosol. 4 aminobenzoate synthase (EC 4.1.3.38), encoded by pabC [b1096].
- 4 Aminobenzoate + 6 hydroxymethyl dihydropterin pyrophosphate => Dihydropteroate + H + Diphosphate in the cytosol. dihydropteroate synthase (EC 2.5.1.15), encoded by folP [b3177].
- ATP + Dihydropteroate + L Glutamate => ADP + 7 8 Dihydrofolate + Phosphate in the cytosol. dihydrofolate synthase (EC 6.3.2.12), encoded by folC [b2315].
- 7 8 Dihydrofolate + H + Nicotinamide adenine dinucleotide phosphate reduced <=> NADP+ + 5 6 7 8 Tetrahydrofolate in the cytosol. dihydrofolate reductase (EC 1.5.1.3), encoded by folA [b0048].
- Glyceraldehyde 3 phosphate + H + Pyruvate => CO2 + 1 deoxy D xylulose 5 phosphate in the cytosol. 1 deoxy D xylulose 5 phosphate synthase (EC 2.2.1.7), encoded by dxs [b0420].
- 1 deoxy D xylulose 5 phosphate + H + Nicotinamide adenine dinucleotide phosphate reduced => 2 C methyl D erythritol 4 phosphate + NADP+ in the cytosol. 1 deoxy D xylulose reductoisomerase (EC 1.1.1.267), encoded by dxr [b0173].
- 2 C methyl D erythritol 4 phosphate + CTP + H => 4 cytidine 5 diphospho 2 C methyl D erythritol + Diphosphate in the cytosol. 2 C methyl D erythritol 4 phosphate cytidylyltransferase (EC 2.7.7.60), encoded by ispD [b2747].
- 4 cytidine 5 diphospho 2 C methyl D erythritol + ATP => 2 phospho 4 cytidine 5 diphospho 2 C methyl D erythritol + ADP + H in the cytosol. 4 cytidine 5 diphospho 2 C methyl D erythritol kinase (EC 2.7.1.148), encoded by ispE [b1208].
- 2 phospho 4 cytidine 5 diphospho 2 C methyl D erythritol => 2 C methyl D erythritol 2 4 cyclodiphosphate + CMP in the cytosol. 2 C methyl D erythritol 2 4 cyclodiphosphate synthase (EC 4.6.1.12), encoded by ispF [b2746].
- 2 C methyl D erythritol 2 4 cyclodiphosphate + H => 1 hydroxy 2 methyl 2 E butenyl 4 diphosphate + H2O in the cytosol. 2C methyl D erythritol 2 4 cyclodiphosphate dehydratase, encoded by ispG [b2515].
- H + 1 hydroxy 2 methyl 2 E butenyl 4 diphosphate + Nicotinamide adenine dinucleotide reduced => Dimethylallyl diphosphate + H2O + NAD+ in the cytosol. 1 hydroxy 2 methyl 2 E butenyl 4 diphosphate reductase dmpp (EC 1.17.1.2), encoded by ispH [b0029].
- Dimethylallyl diphosphate + Isopentenyl diphosphate => Geranyl diphosphate + Diphosphate in the cytosol. dimethylallyltranstransferase (EC 2.5.1.1), encoded by ispA [b0421].
- Geranyl diphosphate + Isopentenyl diphosphate => Farnesyl diphosphate + Diphosphate in the cytosol. geranyltranstransferase (EC 2.5.1.10), encoded by ispA [b0421].
- Farnesyl diphosphate + H2O + Protoheme => Heme O + Diphosphate in the cytosol. Heme O synthase (EC 2.5.1.-), encoded by cyoE [b0428].
- Farnesyl diphosphate + 5 Isopentenyl diphosphate => all trans Octaprenyl diphosphate + 5 Diphosphate in the cytosol. Octaprenyl pyrophosphate synthase (EC 2.5.1.90), encoded by ispB [b3187].
- 1 4 Dihydroxy 2 naphthoate + all trans Octaprenyl diphosphate => 2 Demethylmenaquinone 8 + CO2 + H + Diphosphate in the cytosol. 1 4 dihydroxy 2 naphthoate octaprenyltransferase, encoded by menA [b3930].
- 2 Demethylmenaquinone 8 + S Adenosyl L methionine => S Adenosyl L homocysteine + H + Menaquinone 8 in the cytosol. S adenosylmethione2 demethylmenaquinone methyltransferase, encoded by rraA [b3929].
- L Aspartate + Menaquinone 8 => Iminoaspartate + Menaquinol 8 in the cytosol. L aspartate oxidase, encoded by nadB [b2574].
- Dihydroxyacetone phosphate + Iminoaspartate => H + 2 H2O + Phosphate + Quinolinate in the cytosol. quinolinate synthase (EC 2.5.1.72), encoded by nadA [b0750].
- 2 H + 5 Phospho alpha D ribose 1 diphosphate + Quinolinate => CO2 + Nicotinate D ribonucleotide + Diphosphate in the cytosol. nicotinate nucleotide diphosphorylase carboxylating (EC 2.4.2.19), encoded by nadC [b0109].
- ATP + H + Nicotinate D ribonucleotide => Deamino NAD + Diphosphate in the cytosol. nicotinate nucleotide adenylyltransferase (EC 2.7.7.18), encoded by nadD [b0639].
- ATP + Deamino NAD + Ammonium => AMP + H + NAD+ + Diphosphate in the cytosol. NAD synthase nh3 (EC 6.3.1.5), encoded by nadE [b1740].
- 5 6 Dimethylbenzimidazole + Nicotinate D ribonucleotide => N1 5 Phospho alpha D ribosyl 5 6 dimethylbenzimidazole + H + Nicotinate in the cytosol. Nicotinate nucleotide dimethylbenzimidazole phosphoribosyltransferase (EC 2.4.2.21), encoded by cobT [b1991].
- N1 5 Phospho alpha D ribosyl 5 6 dimethylbenzimidazole + H2O => Phosphate + N1 alpha D ribosyl 5 6 dimethylbenzimidazole in the cytosol. alpha ribazole 5 phosphate phosphatase (EC 3.1.3.73), encoded by cobC [b0638].
- Adenosine GDP cobinamide + N1 alpha D ribosyl 5 6 dimethylbenzimidazole => Adenosylcobalamin + GMP + H in the cytosol. Adenosylcobalamin 5 phosphate synthase (EC 2.7.8.26), encoded by cobS [b1992].
- ATP + Cob I alamin + H2O <=> Adenosylcobalamin + Phosphate + Diphosphate in the cytosol. cob I alamin adenosyltransferase (EC 2.5.1.17), encoded by btuR [b1270].
- ATP + H2O + Nicotinate + 5 Phospho alpha D ribose 1 diphosphate => ADP + Nicotinate D ribonucleotide + Phosphate + Diphosphate in the cytosol. nicotinic acid mononucleotide pyrophosphorylase (EC 2.4.2.11), encoded by pncB [b0931].
- 4 Hydroxybenzoate + all trans Octaprenyl diphosphate => 3 Octaprenyl 4 hydroxybenzoate + Diphosphate in the cytosol. Hydroxybenzoate octaprenyltransferase (EC 2.5.1.39), encoded by ubiA [b4040].
- 3 Octaprenyl 4 hydroxybenzoate + H => 2 Octaprenylphenol + CO2 in the cytosol. Octaprenyl hydroxybenzoate decarboxylase (EC 4.1.1.98), encoded by ubiD [b3843] or ubiX [b2311].
- 2 Octaprenylphenol + 0.5 O2 => 2 Octaprenyl 6 hydroxyphenol in the cytosol. 2 Octaprenylphenol hydroxylase, encoded by ubiB [b3835].
- 2 Octaprenyl 6 hydroxyphenol + S Adenosyl L methionine => 2 Octaprenyl 6 methoxyphenol + S Adenosyl L homocysteine + H in the cytosol. 2 octaprenyl 6 hydroxyphenol methylase (EC 2.1.1.222), encoded by ubiG [b2232].
- 2 Octaprenyl 6 methoxyphenol + 0.5 O2 => 2 Octaprenyl 6 methoxy 1 4 benzoquinol in the cytosol. 2 octaprenyl 6 methoxyphenol hydroxylase, encoded by ubiH [b2907].
- 2 Octaprenyl 6 methoxy 1 4 benzoquinol + S Adenosyl L methionine => 2 Octaprenyl 3 methyl 6 methoxy 1 4 benzoquinol + S Adenosyl L homocysteine + H in the cytosol. 2 Octaprenyl 6 methoxy benzoquinol methylase (EC 2.1.1.201), encoded by ubiE [b3833].
- 2 Octaprenyl 3 methyl 6 methoxy 1 4 benzoquinol + 0.5 O2 => 2 Octaprenyl 3 methyl 5 hydroxy 6 methoxy 1 4 benzoquinol in the cytosol. 2 Octaprenyl 3 methyl 6 methoxy 1 4 benzoquinol hydroxylase, encoded by ubiF [b0662].
- 2 Octaprenyl 3 methyl 5 hydroxy 6 methoxy 1 4 benzoquinol + S Adenosyl L methionine => S Adenosyl L homocysteine + H + Ubiquinol 8 in the cytosol. 3 Dimethylubiquinonol 3 methyltransferase (EC 2.1.1.64), encoded by ubiG [b2232].
- Farnesyl diphosphate + 8 Isopentenyl diphosphate => 8 Diphosphate + Undecaprenyl diphosphate in the cytosol. Undecaprenyl diphosphate synthase (EC 2.5.1, 2.5.1.31, 2.5.1.), encoded by ispU [b0174].
- H + 1 hydroxy 2 methyl 2 E butenyl 4 diphosphate + Nicotinamide adenine dinucleotide reduced => H2O + Isopentenyl diphosphate + NAD+ in the cytosol. 1 hydroxy 2 methyl 2 E butenyl 4 diphosphate reductase ipdp (EC 1.17.1.2), encoded by ispH [b0029].
- Isopentenyl diphosphate => Dimethylallyl diphosphate in the cytosol. isopentenyl diphosphate D isomerase (EC 5.3.3.2), encoded by idi [b2889].
- 1 deoxy D xylulose 5 phosphate + NAD+ + O Phospho 4 hydroxy L threonine => CO2 + H + 2 H2O + Nicotinamide adenine dinucleotide reduced + Pyridoxine 5 phosphate + Phosphate in the cytosol. Pyridoxine 5 phosphate synthase, encoded by pdxA [b0052] and pdxJ [b2564].
- O2 + Pyridoxine 5 phosphate <=> Hydrogen peroxide + Pyridoxal 5 phosphate in the cytosol. pyridoxine 5 phosphate oxidase (EC 1.4.3.5), encoded by pdxH [b1638].
- D Alanine + Pyridoxal 5 phosphate => Pyridoxamine 5 phosphate + Pyruvate in the cytosol. D alanine transaminase, encoded by glyA [b2551].
- H2O + Pyridoxamine 5 phosphate => Phosphate + Pyridoxamine in the cytosol. hypothetical enyme (EC 3.1.3.74), no gene assigned.
- ATP + Pyridoxamine => ADP + H + Pyridoxamine 5 phosphate in the cytosol. pyridoxamine kinase (EC 2.7.1.35), encoded by pdxK [b2418].
- H2O + O2 + Pyridoxamine 5 phosphate => Hydrogen peroxide + Ammonium + Pyridoxal 5 phosphate in the cytosol. pyridoxamine 5 phosphate oxidase (EC 1.4.3.5), encoded by pdxH [b1638].
- L Alanine + Pyridoxal 5 phosphate => Pyridoxamine 5 phosphate + Pyruvate in the cytosol. alanine transaminase, encoded by glyA [b2551].
- H2O + Pyridoxal 5 phosphate => Phosphate + Pyridoxal in the cytosol. Pyridoxal 5 phosphate phosphatase (EC 3.1.3.74), no gene assigned.
- ATP + Pyridoxal => ADP + H + Pyridoxal 5 phosphate in the cytosol. pyridoxal kinase (EC 2.7.1.35), encoded by pdxK [b2418] or pdxY [b1636].
- H2O + Pyridoxine 5 phosphate => Phosphate + Pyridoxine in the cytosol. Pyridoxine 5 phosphate phosphatase (EC 3.1.3.74), no gene assigned.
- ATP + Pyridoxine => ADP + H + Pyridoxine 5 phosphate in the cytosol. pyridoxine kinase (EC 2.7.1.35), encoded by pdxK [b2418].
- ATP + L Cysteine + 1 deoxy D xylulose 5 phosphate + L Tyrosine => 4 Hydroxy benzyl alcohol + 4 Methyl 5 2 phosphoethyl thiazole + L Alanine + AMP + CO2 + H + H2O + Diphosphate in the cytosol. thiazole phosphate synthesis, encoded by iscS [b2530] and thiF [b3992] and (thiH [b3990] and thiG [b3991]) and thiI [b0423] and thiS [b4407].
- 2 Methyl 4 amino 5 hydroxymethylpyrimidine diphosphate + 4 Methyl 5 2 phosphoethyl thiazole + H => Diphosphate + Thiamin monophosphate in the cytosol. thiamine phosphate diphosphorylase (EC 2.5.1.3), encoded by thiE [b3993].
- ATP + Thiamin <=> ADP + H + Thiamin monophosphate in the cytosol. thiamine kinase (EC 2.7.1.89), no gene assigned.
- ATP + Thiamin monophosphate <=> ADP + Thiamine diphosphate in the cytosol. thiamine phosphate kinase (EC 2.7.4.16), encoded by thiL [b0417].
- 2 Oxoglutarate + H + Thiamine diphosphate => CO2 + Succinate semialdehyde thiamin diphosphate anion in the cytosol. 2 oxoglutarate decarboxylase (EC 4.1.1.71), encoded by menD [b2264].
- Isochorismate + Succinate semialdehyde thiamin diphosphate anion => 2 Succinyl 6 hydroxy 2 4 cyclohexadiene 1 carboxylate + Pyruvate + Thiamine diphosphate in the cytosol. 2 succinyl 6 hydroxy 2 4 cyclohexadiene 1 carboxylate synthase, encoded by menD [b2264].
- 2 Succinyl 6 hydroxy 2 4 cyclohexadiene 1 carboxylate => H2O + o Succinylbenzoate in the cytosol. O succinylbenzoate CoA synthase (EC 4.2.1.113), encoded by menC [b2261].
- ATP + CoA + o Succinylbenzoate => AMP + Diphosphate + O Succinylbenzoyl CoA in the cytosol. o succinylbenzoate CoA ligase (EC 6.2.1.26), encoded by menE [b2260].
- O Succinylbenzoyl CoA => CoA + 1 4 Dihydroxy 2 naphthoate in the cytosol. naphthoate synthase (EC 4.1.3.36), encoded by menB [b2262].
- L Alanine + H + Pimeloyl CoA <=> 8 Amino 7 oxononanoate + CO2 + CoA in the cytosol. 8 amino 7 oxononanoate synthase (EC 2.3.1.47), encoded by bioF [b0776].
- 8 Amino 7 oxononanoate + S Adenosyl L methionine <=> S Adenosyl 4 methylthio 2 oxobutanoate + 7 8 Diaminononanoate in the cytosol. adenosylmethionine 8 amino 7 oxononanoate transaminase (EC 2.6.1.62), encoded by bioA [b0774].
- ATP + CO2 + 7 8 Diaminononanoate <=> ADP + Dethiobiotin + 3 H + Phosphate in the cytosol. dethiobiotin synthase (EC 6.3.3.3), encoded by bioD [b0778].
- L Cysteine + Dethiobiotin <=> L Alanine + Biotin + 2 H in the cytosol. biotin synthase ala L producing, encoded by bioB [b0775].
- ATP + L Cysteine + L Glutamate => ADP + gamma L Glutamyl L cysteine + H + Phosphate in the cytosol. gamma glutamylcysteine synthetase (EC 6.3.2.2), encoded by gshA [b2688].
- ATP + gamma L Glutamyl L cysteine + Glycine => ADP + Reduced glutathione + H + Phosphate in the cytosol. glutathione synthetase (EC 6.3.2.3), encoded by gshB [b2947].
- Oxidized glutathione + H + Nicotinamide adenine dinucleotide phosphate reduced <=> 2 Reduced glutathione + NADP+ in the cytosol. glutathione oxidoreductase (EC 1.8.1.7), encoded by gor [b3500].
- ATP + L Glutamate + tRNA Glu R => AMP + L Glutamyl tRNA Glu + Diphosphate in the cytosol. Glutamyl tRNA synthetase (EC 6.1.1.17), encoded by gltX [b2400].
- L Glutamyl tRNA Glu + H + Nicotinamide adenine dinucleotide phosphate reduced => L Glutamate 1 semialdehyde + NADP+ + tRNA Glu R in the cytosol. glutamyl tRNA reductase (EC 1.2.1.70), encoded by hemA [b1210].
- L Glutamate 1 semialdehyde => 5 Amino 4 oxopentanoate in the cytosol. glutamate 1 semialdehyde aminotransferase (EC 5.4.3.8), encoded by hemL [b0154].
- 2 5 Amino 4 oxopentanoate => H + 2 H2O + Porphobilinogen in the cytosol. porphobilinogen synthase (EC 4.2.1.24), encoded by hemB [b0369].
- H2O + 4 Porphobilinogen => Hydroxymethylbilane + 4 Ammonium in the cytosol. hydroxymethylbilane synthase (EC 4.3.1.8), encoded by hemC [b3805].
- Hydroxymethylbilane => H2O + Uroporphyrinogen III in the cytosol. uroporphyrinogen III synthase (EC 4.2.1.75), encoded by hemD [b3804].
- 2 S Adenosyl L methionine + Uroporphyrinogen III => 2 S Adenosyl L homocysteine + dihydrosirohydrochlorin + H in the cytosol. uroporphyrinogen methyltransferase (EC 2.1.1.107), encoded by hemX [b3803] or cysG [b3368].
- dihydrosirohydrochlorin + NAD+ => H + Nicotinamide adenine dinucleotide reduced + sirohydrochlorin in the cytosol. sirohydrochlorin dehydrogenase NAD (EC 1.3.1.76), encoded by cysG [b3368].
- Fe2 + sirohydrochlorin => 3 H + Siroheme in the cytosol. sirohydrochlorin ferrochetalase (EC 4.99.1.4), encoded by cysG [b3368].
- 4 H + Uroporphyrinogen III => 4 CO2 + Coproporphyrinogen III in the cytosol. uroporphyrinogen decarboxylase uroporphyrinogen III (EC 4.1.1.37), encoded by hemE [b3997].
- Coproporphyrinogen III + 2 H + O2 => 2 CO2 + 2 H2O + Protoporphyrinogen IX in the cytosol. coproporphyrinogen oxidase O2 required (EC 1.3.3.3), encoded by hemF [b2436].
- 1.5 O2 + Protoporphyrinogen IX => 3 H2O + Protoporphyrin in the cytosol. protoporphyrinogen oxidase aerobic (EC 1.3.3.4), encoded by hemG [b3850].
- Fe2 + Protoporphyrin => 2 H + Protoheme in the cytosol. Ferrochelatase (EC 4.99.1.1), encoded by hemH [b0475].
- L Glutamate + 2 Oxo 3 hydroxy 4 phosphobutanoate <=> 2 Oxoglutarate + O Phospho 4 hydroxy L threonine in the cytosol. O Phospho 4 hydroxy L threonine2 oxoglutarate aminotransferase (EC 2.6.1.52), encoded by serC [b0907].
- H2O + O Phospho 4 hydroxy L threonine => 4 Hydroxy L threonine + Phosphate in the cytosol. 4 Hydroxy L threonine synthase (EC 4.2.3, 4.2.3.1), encoded by thrC [b0004].
- 5 amino 1 5 phospho D ribosyl imidazole + H2O => 4 Amino 2 methyl 5 phosphomethylpyrimidine + 2 Formate + 4 H in the cytosol. 4 amino 2 methyl 5 phosphomethylpyrimidine synthetase, encoded by thiC [b3994].
- 4 Amino 2 methyl 5 phosphomethylpyrimidine + ATP => 2 Methyl 4 amino 5 hydroxymethylpyrimidine diphosphate + ADP in the cytosol. phosphomethylpyrimidine kinase (EC 2.7.4.7), encoded by thiD [b2103].
- L Aspartate + H => beta Alanine + CO2 in the cytosol. aspartate 1 decarboxylase (EC 4.1.1.11), encoded by panD [b0131].
- beta Alanine + ATP + R Pantoate => AMP + H + R Pantothenate + Diphosphate in the cytosol. pantothenate synthase (EC 6.3.2.1), encoded by panC [b0133].
- ATP + R Pantothenate => D 4 Phosphopantothenate + ADP + H in the cytosol. pantothenate kinase (EC 2.7.1.33), encoded by coaA [b3974].
- D 4 Phosphopantothenate + CTP + L Cysteine => N R 4 Phosphopantothenoyl L cysteine + CMP + H + Diphosphate in the cytosol. phosphopantothenate cysteine ligase (EC 6.3.2.5), no gene assigned.
- N R 4 Phosphopantothenoyl L cysteine + H => CO2 + Pantetheine 4 phosphate in the cytosol. phosphopantothenoylcysteine decarboxylase (EC 4.1.1.36), no gene assigned.
- ATP + H + Pantetheine 4 phosphate => Dephospho CoA + Diphosphate in the cytosol. pantetheine phosphate adenylyltransferase (EC 2.7.7.3), encoded by coaD [b3634].
- ATP + Dephospho CoA => ADP + CoA + H in the cytosol. dephospho CoA kinase (EC 2.7.1.24), no gene assigned.
- L Aspartate + Ubiquinone 8 => Iminoaspartate + Ubiquinol 8 in the cytosol. L aspartate oxidase, encoded by nadB [b2574].
- L Aspartate + Fumarate => Iminoaspartate + Succinate in the cytosol. L aspartate oxidase (EC 1.5.99), encoded by nadB [b2574].
- L Aspartate + O2 => Hydrogen peroxide + Iminoaspartate in the cytosol. L aspartate oxidase (EC 1.4.3.16), encoded by nadB [b2574].
- d biotin d sulfoxide + H + Nicotinamide adenine dinucleotide reduced => Biotin + H2O + NAD+ in the cytosol. Biotin sulfoxide reductase, encoded by bisC [b3551].
- d biotin d sulfoxide + H + Nicotinamide adenine dinucleotide phosphate reduced => Biotin + H2O + NADP+ in the cytosol. Biotin sulfoxide reductase (EC 1.-.-.-), encoded by bisC [b3551].
- ATP + Cobinamide + H2O <=> Adenosyl cobinamide + Phosphate + Diphosphate in the cytosol. Cobinamide adenyltransferase, encoded by btuR [b1270].
- Adenosyl cobinamide + ATP => Adenosyl cobinamide phosphate + ADP + H in the cytosol. Adenosyl cobinamide kinase (EC 2.7.1.156), encoded by cobU [b1993].
- Adenosyl cobinamide phosphate + GTP + H => Adenosine GDP cobinamide + Diphosphate in the cytosol. Adenosyl cobinamide phosphate guanyltransferase (EC 2.7.7.62), encoded by cobU [b1993].
- chorismate => 4 Hydroxybenzoate + Pyruvate in the cytosol. Chorismate pyruvate lyase (EC 4.1.3.40), encoded by ubiC [b4039].
- D Ribulose 5 phosphate => 3 4 dihydroxy 2 butanone 4 phosphate + Formate + H in the cytosol. 3 4 Dihydroxy 2 butanone 4 phosphate synthase (EC 4.1.99.12), encoded by ribB [b3041].
- 4 1 D Ribitylamino 5 aminouracil + 3 4 dihydroxy 2 butanone 4 phosphate => 6 7 Dimethyl 8 1 D ribityl lumazine + 2 H2O + Phosphate in the cytosol. riboflavin synthase (EC 2.5.1.9), encoded by ribC [b1662].
- 2 6 7 Dimethyl 8 1 D ribityl lumazine => 4 1 D Ribitylamino 5 aminouracil + Riboflavin in the cytosol. riboflavin synthase (EC 2.5.1.9), encoded by ribE [b0415].
- ATP + Riboflavin => ADP + FMN + H in the cytosol. riboflavin kinase (EC 2.7.1.26), encoded by ribF [b0025].
- ATP + FMN + H => FAD + Diphosphate in the cytosol. FMN adenylyltransferase (EC 2.7.7.2), encoded by ribF [b0025].
- ATP + 1 deoxy D xylulose => ADP + 1 deoxy D xylulose 5 phosphate + H in the cytosol. 1 Deoxy D xylulose kinase (EC 2.7.1), encoded by xylB [b3564].
- D Erythrose 4 phosphate + H2O + NAD+ <=> 4 Phospho D erythronate + 2 H + Nicotinamide adenine dinucleotide reduced in the cytosol. Erythrose 4 phosphate dehydrogenase (EC 1.2.1.72), encoded by epd [b2927].
- 4 Phospho D erythronate + NAD+ <=> H + Nicotinamide adenine dinucleotide reduced + 2 Oxo 3 hydroxy 4 phosphobutanoate in the cytosol. Erythronate 4 phosphate 4per dehydrogenase (EC 1.1.1.290), encoded by pdxB [b2320].
- GTP + 3 H2O => 2 5 Diamino 6 ribosylamino 4 3H pyrimidinone 5 phosphate + Formate + 2 H + Diphosphate in the cytosol. GTP cyclohydrolase II 25drapp (EC 3.5.4.25), encoded by ribA [b1277].
- 2 5 Diamino 6 ribosylamino 4 3H pyrimidinone 5 phosphate + H + H2O => 5 Amino 6 5 phosphoribosylamino uracil + Ammonium in the cytosol. diaminohydroxyphosphoribosylaminopryrimidine deaminase 25drapp (EC 3.5.4.26), encoded by ribD [b0414].
- 5 Amino 6 5 phosphoribosylamino uracil + H + Nicotinamide adenine dinucleotide phosphate reduced => 5 Amino 6 5 phosphoribitylamino uracil + NADP+ in the cytosol. 5 amino 6 5 phosphoribosylamino uracil reductase (EC 1.1.1.193), encoded by ribD [b0414].
- 5 Amino 6 5 phosphoribitylamino uracil + H2O => 4 1 D Ribitylamino 5 aminouracil + Phosphate in the cytosol. pyrimidine phosphatase (EC 3.1.3.-, 3.1.3.104), no gene assigned.
- GTP + H2O => 2 Amino 4 hydroxy 6 erythro 1 2 3 trihydroxypropyl dihydropteridine triphosphate + Formate in the cytosol. GTP cyclohydrolase I (EC 3.5.4.16), encoded by folE [b2153].
- 2 Amino 4 hydroxy 6 erythro 1 2 3 trihydroxypropyl dihydropteridine triphosphate + H2O => Dihydroneopterin monophosphate + H + Diphosphate in the cytosol. Dihydroneopterin triphosphate pyrophosphatase (EC 3.6.1.67), encoded by nudB [b1865] or mutT [b0099].
- Dihydroneopterin monophosphate + H2O => Dihydroneopterin + Phosphate in the cytosol. Dihydroneopterin monophosphate dephosphorylase (EC 3.6.1, 3.6.1.-), no gene assigned.
- Dihydroneopterin => 6 hydroxymethyl dihydropterin + Glycolaldehyde in the cytosol. dihydroneopterin aldolase, encoded by folB [b3058].
- 6 hydroxymethyl dihydropterin + ATP => 6 hydroxymethyl dihydropterin pyrophosphate + AMP + H in the cytosol. 6 hydroxymethyl dihydropterin pyrophosphokinase (EC 2.7.6.3), encoded by folK [b0142].
- 4 Methyl 5 2 hydroxyethyl thiazole + ATP => 4 Methyl 5 2 phosphoethyl thiazole + ADP + H in the cytosol. hydroxyethylthiazole kinase (EC 2.7.1.50), encoded by thiM [b2104].
- 4 Amino 5 hydroxymethyl 2 methylpyrimidine + ATP => 4 Amino 2 methyl 5 phosphomethylpyrimidine + ADP + H in the cytosol. hydroxymethylpyrimidine kinase ATP (EC 2.7.1.49), encoded by thiD [b2103] or pdxK [b2418].
- chorismate => Isochorismate in the cytosol. Isochorismate Synthase, encoded by menF [b2265] or entC [b0593].
- H2O + Isochorismate => 2 3 Dihydro 2 3 dihydroxybenzoate + Pyruvate in the cytosol. isochorismatase (EC 3.3.2.1), encoded by entB [b0595].
- 2 3 Dihydro 2 3 dihydroxybenzoate + NAD+ <=> 2 3 Dihydroxybenzoate + H + Nicotinamide adenine dinucleotide reduced in the cytosol. 2 3 dihydro 2 3 dihydroxybenzoate dehydrogenase (EC 1.3.1.28), encoded by entA [b0596].
- 2 3 Dihydroxybenzoate + ATP <=> 2 3 Dihydroxybenzoyl adenylate + Diphosphate in the cytosol. 2 3 dihydroxybenzoate adenylate synthase (EC 2.7.7.58), encoded by entE [b0594].
- 3 2 3 Dihydroxybenzoyl adenylate + 3 L seryl AMP => 6 AMP + Enterochelin + 6 H in the cytosol. enterochelin synthase, encoded by entD [b0583].
- 3 Methyl 2 oxobutanoate + H2O + 5 10 Methylenetetrahydrofolate => 2 Dehydropantoate + 5 6 7 8 Tetrahydrofolate in the cytosol. 3 methyl 2 oxobutanoate hydroxymethyltransferase (EC 2.1.2.11), encoded by panB [b0134].
- 2 Dehydropantoate + H + Nicotinamide adenine dinucleotide phosphate reduced => NADP+ + R Pantoate in the cytosol. 2 dehydropantoate 2 reductase (EC 1.1.1.169), encoded by panE [b0425] or ilvC [b3774].
- H2O + NAD+ => AMP + 2 H + NMN in the cytosol. NAD diphosphatase (EC 3.6.1.22), encoded by ligA [b2411].
- ATP + H + NMN => NAD+ + Diphosphate in the cytosol. nicotinamide nucleotide adenylyltransferase (EC 2.7.7.1), encoded by nadD [b0639].
- H2O + NMN => Ammonium + Nicotinate D ribonucleotide in the cytosol. nicotinamide nucleotide amidase (EC 3.5.1.42), no gene assigned.
- H2O + NMN => H + Nicotinamide + alpha D Ribose 5 phosphate in the cytosol. NMN nucleosidase (EC 3.2.2.14), no gene assigned.
- H2O + Nicotinamide => Nicotinate + Ammonium in the cytosol. nicotinamidase (EC 3.5.1.19), encoded by pncA [b1768].
- H2O + NAD+ => AMP + 2 H + NMN in the extra_organism. NAD diphosphatase extracellular (EC 3.6.1.22), no gene assigned.
- ATP + NAD+ => ADP + H + NADP+ in the cytosol. NAD kinase (EC 2.7.1.23), encoded by nadK [b2615].
- H2O + NADP+ => NAD+ + Phosphate in the cytosol. NADP phosphatase (EC 3.1.3.-, 3.1.3.1, 3.1.3.2), no gene assigned.
- ATP + H + L Serine <=> Diphosphate + L seryl AMP in the cytosol. L seryl adenylate synthase, encoded by entF [b0586].

Genes: thrC, cobU, acpS, pabC, pabA, pabB, cobS, glyA, bioA, rraA, thiC, bioF, ribD, panD, nadB, bisC, bioB, btuR, ispE, ubiC, hemF, ribB, bioD, entA, entE, folA, folC, menA, folB, folP, ispA, ispH, ubiG, nudB, mutT, panE, ilvC, dxr, dxs, xylB, epd, entD, hemH, ribF, hemL, gshA, hemA, gltX, gor, gshB, ribA, folE, ubiA, cyoE, thiM, hemC, thiD, pdxK, folK, menF, entC, entB, idi, ispG, ispF, ispD, panB, ligA, nadK, nadE, pncB, nadD, pncA, cobT, nadC, menB, ispB, serC, ubiE, ubiF, ubiH, ubiD, ubiX, ubiB, menD, panC, pdxH, pdxA, pdxJ, pdxB, coaA, hemB, hemG, coaD, pdxY, nadA, ribC, ribE, cobC, entF, cysG, menE, menC, iscS, thiF, thiH, thiG, thiI, thiS, thiL, thiE, ispU, hemX, hemD, hemE